# Carbon fixation in photosynthetic organisms - Paenibacillus sp. CAA11
KEGG pathway pacl00710
Organism: Paenibacillus sp. CAA11 (Prokaryotes > Bacteria > Bacilli > Paenibacillus)
The steps and any description are KEGG's general ones. This genome's genes are matched to them by orthology.
Only part of this genome's gene assignments is listed here.
Class: Metabolism > Energy metabolism

[Reactions]
3-Phospho-D-glycerate => 3-Phospho-D-glyceroyl phosphate. ATP + 3-Phospho-D-glycerate <=> ADP + 3-Phospho-D-glyceroyl phosphate (R01512, EC 2.7.2.3). Catalysed by phosphoglycerate kinase: pgk (DCC85_00965).
3-Phospho-D-glyceroyl phosphate => D-Glyceraldehyde 3-phosphate. D-Glyceraldehyde 3-phosphate + Orthophosphate + NAD+ <=> 3-Phospho-D-glyceroyl phosphate + NADH + H+ (R01061, EC 1.2.1.12). Catalysed by glyceraldehyde 3-phosphate dehydrogenase (phosphorylating): gap (DCC85_00960).
D-Glyceraldehyde 3-phosphate + Glycerone phosphate => D-Fructose 1,6-bisphosphate. D-Fructose 1,6-bisphosphate <=> Glycerone phosphate + D-Glyceraldehyde 3-phosphate (R01068, EC 4.1.2.13). Catalysed by fructose-bisphosphate aldolase, class II: fba (DCC85_00620).
D-Fructose 1,6-bisphosphate => D-Fructose 6-phosphate. D-Fructose 1,6-bisphosphate + H2O <=> D-Fructose 6-phosphate + Orthophosphate (R00762, EC 3.1.3.11). Catalysed by fructose-1,6-bisphosphatase III: DCC85_11160.
D-Fructose 6-phosphate + D-Glyceraldehyde 3-phosphate <=> D-Erythrose 4-phosphate + D-Xylulose 5-phosphate (R01067, EC 2.2.1.1). Catalysed by transketolase: tkt (DCC85_06155).
D-Erythrose 4-phosphate + Glycerone phosphate => Sedoheptulose 1,7-bisphosphate. Sedoheptulose 1,7-bisphosphate <=> Glycerone phosphate + D-Erythrose 4-phosphate (R01829, EC 4.1.2.13). Catalysed by fructose-bisphosphate aldolase, class II: fba.
Sedoheptulose 7-phosphate + D-Glyceraldehyde 3-phosphate <=> D-Ribose 5-phosphate + D-Xylulose 5-phosphate (R01641, EC 2.2.1.1). Catalysed by transketolase: tkt.
D-Ribose 5-phosphate <=> D-Ribulose 5-phosphate (R01056, EC 5.3.1.6). Catalysed by ribose 5-phosphate isomerase A: DCC85_08400.
Oxaloacetate => (S)-Malate. (S)-Malate + NAD+ <=> Oxaloacetate + NADH + H+ (R00342, EC 1.1.1.37). Catalysed by malate dehydrogenase: mdh (DCC85_07470).
